One subsystem of EMBL GEMs Bradyrhizobium diazoefficiens USDA 110, a genome-scale metabolic model of Bradyrhizobium diazoefficiens USDA 110: 44 reactions and 22 genes.
The model file names no subsystems; reactions are grouped by the subsystem or pathway that their identifiers have in BiGG, VMH, KEGG or MetaCyc, so a group may be only a fragment of its pathway.

1. 3-deoxy -D-manno-octulosonic -acid 8-phosphate synthase, EC 2.5.1.55
   D-Arabinose 5-phosphate + H2O + Phosphoenolpyruvate => 3-Deoxy-D-manno-octulosonate 8-phosphate + Phosphate  (cytosol)
   Genes: NP_771440.1

2. 3-deoxy-manno-octulosonate-8-phosphatase, EC 3.1.3.45
   H2O + 3-Deoxy-D-manno-octulosonate 8-phosphate => 3-Deoxy-D-manno-2-octulosonate + Phosphate  (cytosol)

3. 3-deoxy-manno-octulosonate cytidylyltransferase, EC 2.7.7.38
   CTP + 3-Deoxy-D-manno-2-octulosonate => CMP-3-deoxy-D-manno-octulosonate + Diphosphate  (cytosol)
   Genes: NP_768062.1

4. 3-deoxy-D-manno-octulosonic acid transferase, EC 2.4.99.12
   CMP-3-deoxy-D-manno-octulosonate + 2,3,2'3'-Tetrakis(beta-hydroxymyristoyl)-D-glucosaminyl-1,6-beta-D-glucosamine 1,4'-bisphosphate => CMP + H+ + KDO-lipid IV(A)  (cytosol)
   Genes: NP_774155.1

5. 3-deoxy-D-manno-octulosonic acid transferase, EC 2.4.99.13
   CMP-3-deoxy-D-manno-octulosonate + KDO-lipid IV(A) => CMP + H+ + KDO(2)-lipid IV(A)  (cytosol)
   Genes: NP_774155.1

6. Endotoxin Synthesis (lauroyl transferase), EC 2.3.1.241
   Dodecanoyl-ACP (n-C12:0ACP) + KDO(2)-lipid IV(A) => Acyl carrier protein + KDO(2)-lipid IV(A) with laurate  (cytosol)
   Genes: NP_770447.1

7. UDP-N-acetylglucosamine acyltransferase, EC 2.3.1.129
   (R)-3-Hydroxytetradecanoyl-[acyl-carrier protein] + UDP-N-acetyl-D-glucosamine <=> Acyl carrier protein + UDP-3-O-(3-hydroxytetradecanoyl)-N-acetylglucosamine  (cytosol)
   Genes: NP_771489.1 or (NP_770724.1 and NP_771489.1)

8. UDP-3-O-acetylglucosamine deacetylase, EC 3.5.1.108
   H2O + UDP-3-O-(3-hydroxytetradecanoyl)-N-acetylglucosamine => Acetate + UDP-3-O-(3-hydroxytetradecanoyl)-D-glucosamine  (cytosol)
   Genes: NP_773235.1

9. UDP-3-O-(3-hydroxymyristoyl)glucosamine acyltransferase, EC 2.3.1.191
   (R)-3-Hydroxytetradecanoyl-[acyl-carrier protein] + UDP-3-O-(3-hydroxytetradecanoyl)-D-glucosamine => Acyl carrier protein + H+ + UDP-2,3-bis(3-hydroxytetradecanoyl)glucosamine  (cytosol)
   Genes: NP_771492.1

10. Lipid A disaccaride synthase, EC 2.4.1.182
   2,3-Bis(3-hydroxytetradecanoyl)-beta-D-glucosaminyl 1-phosphate + UDP-2,3-bis(3-hydroxytetradecanoyl)glucosamine => H+ + Lipid A Disaccharide + UDP  (cytosol)
   Genes: NP_771487.1

11. Tetraacyldisaccharide 4'kinase, EC 2.7.1.130
   ATP + Lipid A Disaccharide => ADP + H+ + 2,3,2'3'-Tetrakis(beta-hydroxymyristoyl)-D-glucosaminyl-1,6-beta-D-glucosamine 1,4'-bisphosphate  (cytosol)
   Genes: NP_774154.1

12. UDP-sugar hydrolase, EC 3.6.1.54
   H2O + UDP-2,3-bis(3-hydroxytetradecanoyl)glucosamine => 2 H+ + 2,3-Bis(3-hydroxytetradecanoyl)-beta-D-glucosaminyl 1-phosphate + UMP  (cytosol)
   Genes: NP_774804.1

13. Endotoxin Synthesis (myristoyl transferase), EC 2.3.1.243
   KDO(2)-lipid IV(A) with laurate + Myristoyl-ACP (n-C14:0ACP) => Acyl carrier protein + KDO(2)-lipid (A)  (cytosol)

14. Heptosyltransferase I (LPS core synthesis), EC 2.4
   ADP-L-glycero-D-manno-heptose + KDO(2)-lipid (A) => ADP + H+ + Heptosyl-kdo2-lipidA  (cytosol)

15. Heptosyltransferase II (LPS core synthesis), EC 2
   ADP-L-glycero-D-manno-heptose + Heptosyl-kdo2-lipidA => ADP + H+ + Heptosyl-heptosyl-kdo2-lipidA  (cytosol)
   Genes: NP_772569.1

16. Glucosyltransferase (LPS core synthesis) (glucosyl-(1->4Hep1)-heptosyl-(1->3)-heptosyl-(1->5)-kdo2-lipidA)
   Heptosyl-heptosyl-kdo2-lipidA + UDPglucose => H+ + UDP + Glucosyl-heptosyl-heptosyl-kdo2-lipidA  (cytosol)

17. Heptosyltransferase (LPS core synthesis) (heptosyl-(1->3Hep2)-glucosyl-(1->4Hep1)-heptosyl-(1->3)-heptosyl-(1->5)-kdo2-lipidA)
   ADP-L-glycero-D-manno-heptose + Glucosyl-heptosyl-heptosyl-kdo2-lipidA => ADP + H+ + Heptosyl-glucosyl-heptosyl-heptosyl-kdo2-lipidA  (cytosol)

18. Geobacter metallireucens modelified lipid A transport via ABC system (periplasm)
   ATP [cytosol] + H2O [cytosol] + Heptosyl-glucosyl-heptosyl-heptosyl-kdo2-lipidA [cytosol] => ADP [cytosol] + H+ [cytosol] + Phosphate [cytosol] + Heptosyl-glucosyl-heptosyl-heptosyl-kdo2-lipidA [periplasm]
   Genes: NP_772572.1

19. 4-amino-4-deoxy-L-arabinotransferase (LPS lipid A modification, periplasmic face of membrane))
   Undecaprenyl phosphate-4-amino-4-deoxy-L-arabinose + Heptosyl-glucosyl-heptosyl-heptosyl-kdo2-lipidA => Undecaprenyl phosphate + 4-Amino-4-deoxy-L-arabinose modified core oligosaccharide lipid A (G. metallireducens, variant 1)  (periplasm)
   Genes: NP_771080.1

20. G. metallireducens core lipid A transport via ABC system (periplasm to extracellular)
   ATP [cytosol] + H2O [cytosol] + 4-Amino-4-deoxy-L-arabinose modified core oligosaccharide lipid A (G. metallireducens, variant 1) [periplasm] => ADP [cytosol] + H+ [cytosol] + Phosphate [cytosol] + 4-Amino-4-deoxy-L-arabinose modified core oligosaccharide lipid A (G. metallireducens, variant 1) [extracellular space]

21. Undecaprenyl phosphate transport (cytoplasm to periplasm)
   Undecaprenyl phosphate [periplasm] => Undecaprenyl phosphate [cytosol]

22. LPS heptose kinase I (LPS core synthesis)
   ATP + Heptosyl-heptosyl-kdo2-lipidA => ADP + H+ + Phospho-heptosyl-heptosyl-kdo2-lipidA  (cytosol)

23. Heptosyltransferase III (LPS core synthesis)
   ADP-L-glycero-D-manno-heptose + Phospho-heptosyl-heptosyl-kdo2-lipidA => ADP + H+ + Heptosyl-phospho-heptosyl-heptosyl-kdo2-lipidA  (cytosol)

24. LPS heptose kinase II (LPS core synthesis)
   ATP + Heptosyl-phospho-heptosyl-heptosyl-kdo2-lipidA => ADP + H+ + Phospho-heptosyl-phospho-heptosyl-heptosyl-kdo2-lipidA  (cytosol)

25. 3-deoxy-D-manno-octulosonic acid transferase III (LPS core biosynthesis)
   CMP-3-deoxy-D-manno-octulosonate + Phospho-heptosyl-phospho-heptosyl-heptosyl-kdo2-lipidA => CMP + H+ + Kdo-phospho-heptosyl-phospho-heptosyl-heptosyl-kdo2-lipidA  (cytosol)

26. Rhamnosyltransferase I (LPS core biosynthesis)
   DTDP-L-rhamnose + Kdo-phospho-heptosyl-phospho-heptosyl-heptosyl-kdo2-lipidA => DTDP + H+ + Inner core oligosaccharide lipid A (E coli)  (cytosol)

27. Glucosyltransferase I (LPS core synthesis)
   Inner core oligosaccharide lipid A (E coli) + UDPglucose => Glucosyl-inner core oligosaccharide lipid A + H+ + UDP  (cytosol)

28. Galactosyltransferase I (LPS core synthesis)
   Glucosyl-inner core oligosaccharide lipid A + UDPglucose => Galactosyl-glucosyl-inner core oligosaccharide lipid A + H+ + UDP  (cytosol)

29. Glucosyltransferase II (LPS core synthesis)
   Galactosyl-glucosyl-inner core oligosaccharide lipid A + UDPglucose => Glucosyl-galactosyl-glucosyl-inner core oligosaccharide lipid A + H+ + UDP  (cytosol)

30. Glucosyltransferase III (LPS core synthesis)
   Glucosyl-galactosyl-glucosyl-inner core oligosaccharide lipid A + UDPglucose => Glucosyl-glucosyl-galactosyl-glucosyl-inner core oligosaccharide lipid A + H+ + UDP  (cytosol)
   Genes: NP_774507.1

31. Heptosyltransferase IV (LPS core synthesis), EC 2.4.1.56
   ADP-L-glycero-D-manno-heptose + Glucosyl-glucosyl-galactosyl-glucosyl-inner core oligosaccharide lipid A => ADP + Core oligosaccharide lipid A + H+  (cytosol)

32. Core oligosaccharide lipid A transport via ABC system (periplasm)
   ATP [cytosol] + Core oligosaccharide lipid A [cytosol] + H2O [cytosol] => ADP [cytosol] + H+ [cytosol] + Phosphate [cytosol] + Core oligosaccharide lipid A [periplasm]
   Genes: NP_770435.1

33. 4-amino-4-deoxy-L-arabinotransferase (LPS lipid A modification, periplasmic face of membrane))
   Core oligosaccharide lipid A + Undecaprenyl phosphate-4-amino-4-deoxy-L-arabinose => 4-Amino-4-deoxy-L-arabinose modified core oligosaccharide lipid A + Undecaprenyl phosphate  (periplasm)
   Genes: NP_771080.1

34. Arabinose modified core oligosaccharide lipid A transport via vector (periplasm to extracellular)
   4-Amino-4-deoxy-L-arabinose modified core oligosaccharide lipid A [periplasm] => 4-Amino-4-deoxy-L-arabinose modified core oligosaccharide lipid A [extracellular space]

35. Lipid A transport via ABC system (periplasm)
   ATP [cytosol] + H2O [cytosol] + KDO(2)-lipid (A) [cytosol] => ADP [cytosol] + H+ [cytosol] + Phosphate [cytosol] + KDO(2)-lipid (A) [periplasm]
   Genes: NP_770435.1 or NP_772572.1

36. Lipid A transport via vector (periplasm to extracellular)
   KDO(2)-lipid (A) [periplasm] => KDO(2)-lipid (A) [extracellular space]

37. Sedoheptulose 7-phosphate isomerase, EC 5.3.1.28
   Sedoheptulose 7-phosphate => D-Glycero-D-manno-heptose 7-phosphate  (cytosol)
   Genes: NP_766947.1 or NP_772060.1

38. D-glycero-D-manno-heptose 7-phosphate kinase
   ATP + D-Glycero-D-manno-heptose 7-phosphate => ADP + D-Glycero-D-manno-heptose 1,7-bisphosphate + H+  (cytosol)
   Genes: NP_772567.1

39. D-glycero-D-manno-heptose 1,7-bisphosphate phosphatase
   D-Glycero-D-manno-heptose 1,7-bisphosphate + H2O => D-Glycero-D-manno-heptose 1-phosphate + Phosphate  (cytosol)
   Genes: NP_772628.1

40. D-glycero-D-manno-hepose 1-phosphate adenyltransferase, EC 2.7.7.70
   ATP + D-Glycero-D-manno-heptose 1-phosphate + H+ => ADP-D-glycero-D-manno-heptose + Diphosphate  (cytosol)
   Genes: NP_772567.1

41. ADP-D-glycero-D-manno-heptose epimerase, EC 5.1.3.20
   ADP-D-glycero-D-manno-heptose => ADP-L-glycero-D-manno-heptose  (cytosol)
   Genes: NP_772568.1

42. UDP-glucuronate C-4'' decarboxylase, EC 1.1.1.305
   NAD+ + UDP-D-glucuronate => CO2 + NADH + UDP-4-keto-pyranose  (cytosol)

43. UDP-4''-ketopentose:UDP-4-amino-4-deoxy-L-arabinose aminotransferase, EC 2.6.1.87
   L-Glutamate + UDP-4-keto-pyranose <=> 2-Oxoglutarate + Uridine 5''-diphospho-{beta}-4-deoxy-4-amino-L-arabinose  (cytosol)
   Genes: NP_770290.1

44. Transport (cytoplasm to periplasm)
   Undecaprenyl phosphate-4-amino-4-deoxy-L-arabinose [cytosol] => Undecaprenyl phosphate-4-amino-4-deoxy-L-arabinose [periplasm]

Genes: NP_772568.1, NP_770435.1, NP_770447.1, NP_774507.1, NP_772572.1, NP_772567.1, NP_772628.1, NP_772569.1, NP_768062.1, NP_771440.1, NP_771080.1, NP_771487.1, NP_774155.1, NP_766947.1, NP_772060.1, NP_774154.1, NP_771492.1, NP_771489.1, NP_770724.1, NP_770290.1, NP_773235.1, NP_774804.1

Subsystem: Lipopolysaccharide Biosynthesis / Recycling